SRR22360841_bin.2 (ParkinsonLab/Chicken_microbiome): UDP-alpha-D-galactose biosynthesis
Organism: an organism or community that the file does not name
3 reactions and 2 genes.

1. UDPglucose 4-epimerase, EC 5.1.3.2
   UDP-glucose <-> UDP-galactose  (cytosol)
   Genes: k141_12714_1627_2631

2. UDP-N-acetyl-D-glucosamine 4-epimerase, EC 5.1.3.7
   UDP-N-acetylglucosamine <-> UDP-N-acetyl-D-galactosamine  (cytosol)
   Genes: k141_12714_1627_2625

3. dTDPglucose 4-epimerase, EC 5.1.3.2
   dTDPglucose <-> dTDP-galactose  (cytosol)
   Genes: k141_12714_1627_2631